LLm2 (Chrats-Melkonian/mi_cheese): Sterol Biosynthesis
Organism: an organism or community that the file does not name
6 reactions and 3 genes.
The model file names no subsystems; reactions are grouped by the subsystem or pathway that their identifiers have in BiGG, VMH, KEGG or MetaCyc, so a group may be only a fragment of its pathway.

1. Mevalonate kinase  atp (MEVK1), EC 2.7.1.36
   ATP + R Mevalonate → ADP + H+ + R 5 Phosphomevalonate  (cytosol)
   Genes: CHCC6086_ID_15_127

2. Phosphomevalonate kinase (PMEVK), EC 2.7.4.2
   ATP + R 5 Phosphomevalonate → ADP + R 5 Diphosphomevalonate  (cytosol)
   Genes: CHCC6086_ID_15_129

3. Diphosphomevalonate decarboxylase (DPMVD), EC 4.1.1.33
   ATP + R 5 Diphosphomevalonate → ADP + CO2 + Isopentenyl diphosphate + Phosphate  (cytosol)
   Genes: CHCC6086_ID_15_128

4. Mevalonate kinase  ctp (MEVK2), EC 2.7.1.36
   CTP + R Mevalonate → CDP + H+ + R 5 Phosphomevalonate  (cytosol)
   Genes: CHCC6086_ID_15_127

5. Mevalonate kinase  gtp (MEVK3), EC 2.7.1.36
   GTP + R Mevalonate → GDP + H+ + R 5 Phosphomevalonate  (cytosol)
   Genes: CHCC6086_ID_15_127

6. Mevalonate kinase  utp (MEVK4), EC 2.7.1.36
   UTP + R Mevalonate → H+ + UDP + R 5 Phosphomevalonate  (cytosol)
   Genes: CHCC6086_ID_15_127

Genes: CHCC6086_ID_15_128, CHCC6086_ID_15_127, CHCC6086_ID_15_129